One subsystem of AGORA2 Escherichia coli NA114, a genome-scale metabolic model of Escherichia coli NA114, version 2.01: 33 reactions and 83 genes.

1. L-Citramalyl-CoA hydro-lyase
   (3S)-citramalyl-CoA(5-) ⇌ Water + itaconyl-CoA(5-)  (cytosol)
   Genes: ECNA114_RS10100

2. aldehyde dehydrogenase (aminoacetaldehyde, nad[c]), EC 1.2.1.3
   Aminoacetaldehyde + Water + Nicotinamide adenine dinucleotide ⇌ Glycine + 2 proton + Nicotinamide adenine dinucleotide - reduced  (cytosol)
   Genes: WP_000115931.1 or WP_000153502.1 or WP_001075703.1 or WP_001296522.1

3. (R)-Acetoin racemase
   (R)-Acetoin ⇌ (S)-Acetoin  (cytosol)
   Genes: WP_000816280.1 or ECNA114_RS15015

4. 2-Oxogluterate synthase, EC 1.2.4.2, 1.8.1.4, 2.3.1.61
   Carbon dioxide + Nicotinamide adenine dinucleotide - reduced + Succinyl-CoA → 2-Oxoglutarate + Coenzyme A + Nicotinamide adenine dinucleotide  (cytosol)
   Genes: (ECNA114_RS17415 or ECNA114_RS00960) or ECNA114_RS17425 or (ECNA114_RS17420 or ECNA114_RS00955)

5. alcohol dehydrogenase (glycerol), EC 1.1.1.1
   D-Glyceraldehyde + proton + Nicotinamide adenine dinucleotide - reduced ⇌ Glycerol + Nicotinamide adenine dinucleotide  (cytosol)
   Genes: WP_000737372.1 or WP_000234742.1 or ECNA114_RS16150 or ECNA114_RS01210 or WP_061089605.1 or WP_000646085.1 or ECNA114_RS10665 or ECNA114_RS16300 or WP_000645210.1 or ECNA114_RS26180 or WP_001058819.1 or ECNA114_RS23590 or ECNA114_RS24340 or ECNA114_RS02910

6. Dihydroxyacetone phosphotransferase, EC 2.7.1.121
   glycerone + Phosphoenolpyruvate → Dihydroxyacetone phosphate + Pyruvate  (cytosol)
   Genes: ECNA114_RS20985 or ECNA114_RS20985 or ECNA114_RS20985 or ECNA114_RS20990 or ECNA114_RS20985 or ECNA114_RS20995

7. Methylglyoxal Synthase, EC 4.2.3.3
   Dihydroxyacetone phosphate → methylglyoxal + hydrogenphosphate  (cytosol)
   Genes: ECNA114_RS08755 or WP_001295939.1

8. Lactoylglutathione Lyase, EC 4.4.1.5
   Reduced glutathione + methylglyoxal → (R)-S-lactoylglutathionate(1-)  (cytosol)
   Genes: ECNA114_RS04280 or WP_001237802.1

9. Hydroxyacylglutathione Hydrolase, EC 3.1.2.6
   Water + (R)-S-lactoylglutathionate(1-) → Reduced glutathione + proton + D-lactate  (cytosol)
   Genes: ECNA114_RS03625 or WP_001052747.1

10. D-Lactate dehydrogenase irreversible, EC 1.1.2.4, 1.1.2.5
   2 Ferricytochrome c + D-lactate → 2 Ferrocytochrome C + 2 proton + Pyruvate  (cytosol)
   Genes: ECNA114_RS15925 or ECNA114_RS21950 or WP_000097409.1

11. 2-aceto-2-hydroxybutanoate synthase, EC 2.2.1.6
   2-Oxobutanoate + proton + Pyruvate → (S)-2-Aceto-2-hydroxybutanoate + Carbon dioxide  (cytosol)
   Genes: WP_001387298.1 or WP_000168502.1 or WP_000751617.1

12. 4-hydroxy-2-oxohexanoate pyruvate-lyase (propanal-forming)
   Propanal + Pyruvate ⇌ 4-Hydroxy-2-oxohexanoate  (cytosol)
   Genes: ECNA114_RS02795 or WP_001013504.1

13. D-Lactate Dehydrogenase, EC 1.1.1.28
   D-lactate + Nicotinamide adenine dinucleotide ⇌ proton + Nicotinamide adenine dinucleotide - reduced + Pyruvate  (cytosol)
   Genes: (WP_000097409.1 or ECNA114_RS21950 or ECNA114_RS15925) or (WP_000097409.1 or ECNA114_RS21950 or ECNA114_RS15925)

14. pyruvate formate lyase, EC 2.3.1.54
   Coenzyme A + Pyruvate → Acetyl-CoA + Formate  (cytosol)
   Genes: (ECNA114_RS00435 or ECNA114_RS26640 or ECNA114_RS24000 or ECNA114_RS19705) or (ECNA114_RS23995 or ECNA114_RS25160 or ECNA114_RS26635 or ECNA114_RS00430)

15. acetaldehyde dehydrogenase (acetylating), EC 1.2.1.10
   Acetaldehyde + Coenzyme A + Nicotinamide adenine dinucleotide ⇌ Acetyl-CoA + proton + Nicotinamide adenine dinucleotide - reduced  (cytosol)
   Genes: WP_000570989.1 or (WP_000044319.1 or ECNA114_RS26655 or ECNA114_RS26180 or ECNA114_RS11495)

16. Acetyl-CoA:carbon-dioxide ligase (ADP-forming), EC 6.4.1.2
   Acetyl-CoA + Carboxybiotin-carboxyl-carrier protein → Holocarboxylase (biotin covalent bound to Lys residue of apoC) + Malonyl-CoA  (cytosol)
   Genes: ECNA114_RS08090 and ECNA114_RS14030

17. Pyruvate-flavodoxin oxidoreductase (EC 1.2.7.-), EC 1.2.7.1
   Acetyl-CoA + Carbon dioxide + Reduced ferredoxin ⇌ Coenzyme A + Oxidized ferredoxin + proton + Pyruvate  (cytosol)
   Genes: ECNA114_RS21935

18. pyruvate oxidase, EC 1.2.2.2
   Water + Pyruvate + Ubiquinone-8 → Acetate + Carbon dioxide + Ubiquinol-8  (cytosol)
   Genes: ECNA114_RS00190

19. acetate kinase, EC 2.7.2.1
   Acetate + ATP ⇌ Acetyl phosphate + ADP  (cytosol)
   Genes: (ECNA114_RS13930 or ECNA114_RS19710 or WP_000095707.1) or ECNA114_RS19710

20. acylphosphatase (2), EC 3.6.1.7
   Acetyl phosphate + Water → Acetate + proton + hydrogenphosphate  (cytosol)
   Genes: ECNA114_RS08785

21. Pyrophosphate:acetate phosphotransferase
   Acetate + Diphosphate → Acetyl phosphate + hydrogenphosphate  (cytosol)
   Genes: ECNA114_RS01960 or WP_000240546.1 or WP_000661636.1 or ECNA114_RS02920 or ECNA114_RS22395 or WP_000037984.1 or WP_000855408.1

22. phosphotransacetylase, EC 2.3.1.8
   Acetyl-CoA + hydrogenphosphate ⇌ Acetyl phosphate + Coenzyme A  (cytosol)
   Genes: ECNA114_RS13935 or WP_000584522.1 or WP_000086709.1

23. pyruvate oxidase, EC 1.2.3.3
   proton + O2 + hydrogenphosphate + Pyruvate → Acetyl phosphate + Carbon dioxide + Hydrogen peroxide  (cytosol)
   Genes: WP_000815373.1

24. Formate-hydrogen lyase, EC 1.2.1.2, 1.12.1.2
   Formate + proton → Carbon dioxide + Hydrogen  (cytosol)

25. D-lactate dehydrogenase, EC 1.1.2.4
   D-lactate + Ubiquinone-8 → Pyruvate + Ubiquinol-8  (cytosol)
   Genes: WP_000097409.1 or ECNA114_RS21950 or ECNA114_RS15925

26. Lactaldehyde Dehydrogenase, EC 1.2.1.22
   Water + (S)-lactaldehyde + Nicotinamide adenine dinucleotide → 2 proton + L-lactate + Nicotinamide adenine dinucleotide - reduced  (cytosol)
   Genes: ECNA114_RS10675 or ECNA114_RS23875

27. S lactate acetaldehyde lyase formate forming
   L-lactate → Acetaldehyde + Formate  (cytosol)
   Genes: ECNA114_RS06910

28. L-Lactate dehydrogenase, irreversible
   2 Ferricytochrome c + L-lactate → 2 Ferrocytochrome C + 2 proton + Pyruvate  (cytosol)
   Genes: ECNA114_RS10590

29. L-Lactate dehydrogenase (ubiquinone), EC 1.1.2.3
   L-lactate + Ubiquinone-8 → Pyruvate + Ubiquinol-8  (cytosol)
   Genes: ECNA114_RS10590

30. L-Lactate dehydrogenase (menaquinone), EC 1.1.2.3
   L-lactate + Menaquinone 8 → Menaquinol 8 + Pyruvate  (cytosol)
   Genes: ECNA114_RS10590

31. Lactaldehyde reductase (glycolaldehyde)
   glycolaldehyde + proton + Nicotinamide adenine dinucleotide - reduced ⇌ 1,2-Ethanediol + Nicotinamide adenine dinucleotide  (cytosol)
   Genes: WP_001531913.1 or ECNA114_RS13050

32. Malic Enzyme (NADP), EC 1.1.1.40
   L-malate + Nicotinamide adenine dinucleotide phosphate → Carbon dioxide + Nicotinamide adenine dinucleotide phosphate - reduced + Pyruvate  (cytosol)
   Genes: ECNA114_RS11540

33. phosphoenolpyruvate carboxylase, EC 4.1.1.31
   Carbon dioxide + Water + Phosphoenolpyruvate → proton + Oxaloacetate + hydrogenphosphate  (cytosol)
   Genes: WP_001005578.1 or ECNA114_RS23975

Genes: ECNA114_RS10100, WP_000115931.1, WP_000153502.1, WP_001075703.1, WP_001296522.1, WP_000570989.1, WP_000044319.1, ECNA114_RS26655, ECNA114_RS26180, ECNA114_RS11495, ECNA114_RS08090, ECNA114_RS14030, WP_001387298.1, WP_000168502.1, WP_000751617.1, ECNA114_RS13930, ECNA114_RS19710, WP_000095707.1, WP_000816280.1, ECNA114_RS15015, ECNA114_RS08785, ECNA114_RS17415, ECNA114_RS00960, ECNA114_RS17425, ECNA114_RS17420, ECNA114_RS00955, WP_000737372.1, WP_000234742.1, ECNA114_RS16150, ECNA114_RS01210, WP_061089605.1, WP_000646085.1, ECNA114_RS10665, ECNA114_RS16300, WP_000645210.1, WP_001058819.1, ECNA114_RS23590, ECNA114_RS24340, ECNA114_RS02910, ECNA114_RS20985, ECNA114_RS20990, ECNA114_RS20995, ECNA114_RS15925, ECNA114_RS21950, WP_000097409.1, ECNA114_RS03625, WP_001052747.1, ECNA114_RS02795, WP_001013504.1, ECNA114_RS06910, ECNA114_RS10675, ECNA114_RS23875, WP_001531913.1, ECNA114_RS13050, ECNA114_RS04280, WP_001237802.1, ECNA114_RS10590, ECNA114_RS11540, ECNA114_RS08755, WP_001295939.1, ECNA114_RS00435, ECNA114_RS26640, ECNA114_RS24000, ECNA114_RS19705, ECNA114_RS23995, ECNA114_RS25160, ECNA114_RS26635, ECNA114_RS00430, ECNA114_RS21935, ECNA114_RS00190, WP_001005578.1, ECNA114_RS23975, ECNA114_RS01960, WP_000240546.1, WP_000661636.1, ECNA114_RS02920, ECNA114_RS22395, WP_000037984.1, WP_000855408.1, ECNA114_RS13935, WP_000584522.1, WP_000086709.1, WP_000815373.1

Subsystem: Pyruvate metabolism